Lactobacillus casei CRF28 (Tjmoutinho/Lactobacillus): Starch and sucrose metabolism
Organism: Lacticaseibacillus casei CRF28
11 reactions and 17 genes.
The model file names no subsystems; reactions are grouped by the subsystem or pathway that their identifiers have in BiGG, VMH, KEGG or MetaCyc, so a group may be only a fragment of its pathway.

reaction | equation | compartment | EC | gene rule | PMID
rxn00695_c: ATP:alpha-D-glucose-1-phosphate adenylyltransferase | ATP + Glucose-1-phosphate ⇌ PPi + ADPglucose | cytosol | 2.7.7.27 | 1051654_._3_._peg_._2195 and 1051654_._3_._peg_._2196 | -
rxn01966_c: alpha,alpha-Trehalose:orthophosphate beta-D-glucosyltransferase | Phosphate + TRHL ⇌ D-Glucose + beta-D-Glucose 1-phosphate | cytosol | 2.4.1.64 | 1051654_._3_._peg_._859 | -
rxn01132_c: Maltose:phosphate 1-beta-D-glucosyltransferase | Phosphate + Maltose ⇌ D-Glucose + beta-D-Glucose 1-phosphate | cytosol | 2.4.1.8 | 1051654_._3_._peg_._859 | -
rxn00606_c: alpha,alpha-Trehalose-6-phosphate phosphoglucohydrolase | H2O + Trehalose 6-phosphate ⇌ D-Glucose + D-glucose-6-phosphate | cytosol | 3.2.1.122, 3.2.1.93 | 1051654_._3_._peg_._297 or 1051654_._3_._peg_._504 | -
rxn05746_c: Maltodextrin glucosidase (maltotriose) | H2O + Amylotriose ⇌ D-Glucose + Maltose | cytosol | 2.4.1.8, 3.2.1.20 | 1051654_._3_._peg_._2813 or 1051654_._3_._peg_._2814 or 1051654_._3_._peg_._857 | -
rxn00022_c: maltose glucohydrolase | H2O + Maltose → 2 D-Glucose | cytosol | 3.2.1.20 | (1051654_._3_._peg_._2813 or 1051654_._3_._peg_._2814 or 1051654_._3_._peg_._857) or 1051654_._3_._peg_._295 or (1051654_._3_._peg_._2801 or 1051654_._3_._peg_._3134) | -
rxn01967_c: beta-D-Glucose 1-phosphate 1,6-phosphomutase | beta-D-Glucose 1-phosphate ⇌ beta-D-Glucose 6-phosphate | cytosol | 5.4.2.6 | 1051654_._3_._peg_._860 or 1051654_._3_._peg_._860 | -
rxn00020_c: cellobiose glucohydrolase | H2O + CELB → 2 beta-D-Glucose | cytosol | 3.2.1.21 | 1051654_._3_._peg_._337 or 1051654_._3_._peg_._587 or 1051654_._3_._peg_._588 | -
rxn01215_c: 3-phospho-D-glyceroyl-phosphate:alpha-D-glucose-1-phosphate 6-phosphotransferase | H+ + Glucose-1-phosphate + 1,3-Bisphospho-D-glycerate ⇌ 3-Phosphoglycerate + alpha-D-glucose-1,6-biphosphate | cytosol | 2.7.1.106 | 1051654_._3_._peg_._1283 | -
rxn00607_c: Maltose-6'-phosphate 6-phosphoglucohydrolase | H2O + maltose-6-phosphate → D-Glucose + D-glucose-6-phosphate | cytosol | 3.2.1.122 | 1051654_._3_._peg_._2823 | -
rxn00222_c: cellobiose glucohydrolase | H2O + CELB → 2 D-Glucose | cytosol | 3.2.1.21, 3.2.1.74 | 1051654_._3_._peg_._337 or 1051654_._3_._peg_._587 or 1051654_._3_._peg_._588 | -

Genes: 1051654_._3_._peg_._2813, 1051654_._3_._peg_._2814, 1051654_._3_._peg_._857, 1051654_._3_._peg_._295, 1051654_._3_._peg_._2801, 1051654_._3_._peg_._3134, 1051654_._3_._peg_._2195, 1051654_._3_._peg_._2196, 1051654_._3_._peg_._859, 1051654_._3_._peg_._337, 1051654_._3_._peg_._587, 1051654_._3_._peg_._588, 1051654_._3_._peg_._1283, 1051654_._3_._peg_._860, 1051654_._3_._peg_._297, 1051654_._3_._peg_._504, 1051654_._3_._peg_._2823